De Novo Triacylglycerol Biosynthesis TG(10:0/10:0/i-16:0) (SMP0031710, PW032609)

Organism: Homo sapiens
Category: Metabolite Pathway / Metabolic

Description:
A triglyceride (TG, triacylglycerol, TAG, or triacylglyceride) is an ester derived from glycerol and three fatty acids. Triglycerides are the main constituents of body fat in humans and other animals, as well as vegetable fat. They are also present in the blood to enable the bidirectional transference of adipose fat and blood glucose from the liver, and are a major component of human skin oils. (Wikipedia) De novo biosynthesis of triglycerides is also known as the phosphatidic acid pathway, and it is mainly associated with the liver and adipose tissue. All membrane-localized enzymes are coloured dark green in the image. First, dihydroxyacetone phosphate (or glycerone phosphate) from glycolysis is used by the cytosolic enzyme glycerol-3-phosphate dehydrogenase [NAD(+)] to synthesize sn-glycerol 3-phosphate. Second, the mitochondrial outer membrane enzyme glycerol-3-phosphate acyltransferase esterifies an acyl-group to the sn-1 position of sn-glycerol 3-phosphate to form 1-acyl-sn-glycerol 3-phosphate (lysophosphatidic acid or LPA). The next three steps are localized to the endoplasmic reticulum membrane. The enzyme 1-acyl-sn-glycerol-3-phosphate acyltransferase converts LPA into phosphatidic acid (1,2-diacyl-sn-glycerol 3-phosphate) by esterifying an acyl-group to the sn-2 position of the glycerol backbone. Next, magnesium-dependent phosphatidate phosphatase catalyzes the conversion of phosphatidic acid into diacylglycerol. Last, the enzyme diacylglycerol O-acyltransferase synthesizes triacylglycerol from diacylglycerol and a fatty acyl-CoA.

Steps:
1. NADH + Dihydroxyacetone phosphate + Hydrogen Ion => NAD + Glycerol 3-phosphate; catalyst: Glycerol-3-phosphate dehydrogenase [NAD(+)], cytoplasmic (GPD1)
2. Decanoyl-CoA + Glycerol 3-phosphate => Coenzyme A + LPA(10:0/0:0); catalyst: Glycerol-3-phosphate acyltransferase 1, mitochondrial (GPAM)
3. LPA(10:0/0:0) + Decanoyl-CoA => Coenzyme A + PA(10:0/10:0); catalyst: 1-acyl-sn-glycerol-3-phosphate acyltransferase alpha (AGPAT1)
4. Water + PA(10:0/10:0) => DG(10:0/10:0/0:0) + Phosphate; catalyst: Phosphatidate phosphatase LPIN1 (LPIN1)
5. DG(10:0/10:0/0:0) + Isohexadecanoyl-CoA => Coenzyme A + TG(10:0/10:0/i-16:0); catalyst: Diacylglycerol O-acyltransferase 1 (DGAT1)

Linked pathways:
Glycolysis via Dihydroxyacetone phosphate

Proteins:
Glycerol-3-phosphate acyltransferase 1, mitochondrial (GPAM, Q9HCL2); Glycerol-3-phosphate dehydrogenase [NAD(+)], cytoplasmic (GPD1, P21695); 1-acyl-sn-glycerol-3-phosphate acyltransferase alpha (AGPAT1, Q99943); Diacylglycerol O-acyltransferase 1 (DGAT1, O75907); Phosphatidate phosphatase LPIN1 (LPIN1, Q14693)

Metabolites:
Coenzyme A; DG(10:0/10:0/0:0); Decanoyl-CoA; Dihydroxyacetone phosphate; Glycerol 3-phosphate; Hydrogen Ion; Isohexadecanoyl-CoA; LPA(10:0/0:0); NAD; NADH; PA(10:0/10:0); Phosphate; TG(10:0/10:0/i-16:0); Water

References:
PMID 18238778, PMID 21873652, PMID 16214399, PMID 8944226, PMID 24549054, PMID 7772607, PMID 14702039, PMID 17974005